A KEGG organism pathway
Organism: Helicobacter pylori SJM180 (Prokaryotes > Bacteria > Campylobacterota > Helicobacter)
The steps and any description are KEGG's general ones. This genome's genes are matched to them by orthology.

[Reactions]
Acrylamide => Acrylic acid. Acrylic acid + Ammonia <=> Acrylamide + H2O (R05551, EC 3.5.1.4). Catalysed by amidase: amiE (HPSJM_01585).
2-Phenylacetamide => Phenylacetic acid. 2-Phenylacetamide + H2O <=> Phenylacetic acid + Ammonia (R02540, EC 3.5.1.4). Catalysed by amidase: amiE.

Name of this pathway: Styrene degradation - Helicobacter pylori SJM180
KEGG pathway hpm00643
Class: Metabolism > Xenobiotics biodegradation and metabolism
